Lactobacillus saniviri JCM 17471 = DSM 24301 (Tjmoutinho/Lactobacillus): One carbon pool by folate
Organism: Lacticaseibacillus saniviri JCM 17471 = DSM 24301
10 reactions and 11 genes.
The model file names no subsystems; reactions are grouped by the subsystem or pathway that their identifiers have in BiGG, VMH, KEGG or MetaCyc, so a group may be only a fragment of its pathway.

- NADP + 5-10-Methylenetetrahydrofolate ⇌ NADPH + 5-10-Methenyltetrahydrofolate in the cytosol. 5,10-methylenetetrahydrofolate:NADP+ oxidoreductase (EC 1.5.1.5), encoded by 1293598_._3_._peg_._1646 and 1293598_._3_._peg_._1646.
- H2O + 5-10-Methenyltetrahydrofolate ⇌ H+ + 10-Formyltetrahydrofolate in the cytosol. 5,10-Methenyltetrahydrofolate 5-hydrolase(decyclizing) (EC 3.5.4.9), encoded by (1293598_._3_._peg_._120 or 1293598_._3_._peg_._121) or (1293598_._3_._peg_._1646 and 1293598_._3_._peg_._1646).
- ATP + Formate + Tetrahydrofolate ⇌ ADP + Phosphate + 10-Formyltetrahydrofolate in the cytosol. Formate:tetrahydrofolate ligase (ADP-forming) (EC 6.3.4.3), encoded by 1293598_._3_._peg_._120 or 1293598_._3_._peg_._121.
- 2 H+ + Tetrahydrofolate + N-Formyl-GAR ⇌ H2O + 5-10-Methenyltetrahydrofolate + GAR in the cytosol. rxn03005 (EC 2.1.2.2), encoded by 1293598_._3_._peg_._1843 or 1293598_._3_._peg_._1844.
- H2O + 5-10-Methenyltetrahydrofolate ⇌ H+ + 5-Formyltetrahydrofolate in the cytosol. S-Aminomethyldihydrolipoylprotein:(6S)-tetrahydrofolate aminomethyltransferase (ammonia-forming) (EC 2.1.2.10), encoded by 1293598_._3_._peg_._1843 or 1293598_._3_._peg_._1844.
- L-Glutamate + 5-Formyltetrahydrofolate ⇌ H+ + Tetrahydrofolate + N-Formyl-L-glutamate in the cytosol. 5-Formyltetrahydrofolate:L-glutamate N-formiminotransferase (EC 2.1.2.5), encoded by 1293598_._3_._peg_._1625 or 1293598_._3_._peg_._1626 or 1293598_._3_._peg_._1627.
- NADP + Tetrahydrofolate ⇌ NADPH + H+ + Dihydrofolate in the cytosol. 5,6,7,8-Tetrahydrofolate:NADP+ oxidoreductase (EC 1.5.1.3), encoded by 1293598_._3_._peg_._1376 or 1293598_._3_._peg_._186.
- NADP + Dihydrofolate ⇌ NADPH + H+ + Folate in the cytosol. Dihydrofolate:NADP+ oxidoreductase (EC 1.5.1.3), encoded by 1293598_._3_._peg_._1376 or 1293598_._3_._peg_._186.
- ATP + 5-Formyltetrahydrofolate → ADP + Phosphate + 5-10-Methenyltetrahydrofolate in the cytosol. 5-Formyltetrahydrofolate cyclo-ligase (ADP-forming) (EC 6.3.3.2), encoded by 1293598_._3_._peg_._723.
- NADPH + H+ + 5-10-Methylenetetrahydrofolate → NADP + 5-Methyltetrahydrofolate in the cytosol. 5-methyltetrahydrofolate:NADP+ oxidoreductase (EC 1.5.1.20), no gene assigned.